Thiamine metabolism - Aureimonas sp. OT7
KEGG pathway aala00730
Organism: Aureimonas sp. OT7 (Prokaryotes > Bacteria > Alphaproteobacteria > Aureimonas)
Projected from a reference pathway through KEGG orthologs, so not all of it need apply to this organism.
Class: Metabolism > Metabolism of cofactors and vitamins

[Thiamine biosynthesis, prokaryotes, AIR (+ DXP/glycine) => TMP/TPP (module M00895, partly present)]
1. Sulfur-carrier protein => Adenylyl-[sulfur-carrier protein]. Reaction R07459. No gene is listed for this step.
2. Adenylyl-[sulfur-carrier protein] => Thiocarboxy-[sulfur-carrier protein]. Reaction R07461. No gene is listed for this step.
3. New starting compound: Glycine => Iminoglycine. Glycine + Oxygen <=> Iminoglycine + Hydrogen peroxide (R07463, EC 1.4.3.19). Catalysed by glycine oxidase: IGS74_09325.
4. 1-Deoxy-D-xylulose 5-phosphate + Iminoglycine + Thiocarboxy-[sulfur-carrier protein] => 2-[(2R,5Z)-2-Carboxy-4-methylthiazol-5(2H)-ylidene]ethyl phosphate. 1-Deoxy-D-xylulose 5-phosphate + Iminoglycine + Thiocarboxy-[sulfur-carrier protein] <=> 2-[(2R,5Z)-2-Carboxy-4-methylthiazol-5(2H)-ylidene]ethyl phosphate + Sulfur-carrier protein + 2 H2O (R10247, EC 2.8.1.10). Catalysed by thiazole synthase: IGS74_09335.
5. 2-[(2R,5Z)-2-Carboxy-4-methylthiazol-5(2H)-ylidene]ethyl phosphate => 2-(2-Carboxy-4-methylthiazol-5-yl)ethyl phosphate. Reaction R09977. No gene is listed for this step.
6. New starting compound: Aminoimidazole ribotide => 4-Amino-2-methyl-5-(phosphooxymethyl)pyrimidine. Aminoimidazole ribotide + S-Adenosyl-L-methionine <=> 4-Amino-2-methyl-5-(phosphooxymethyl)pyrimidine + 5'-Deoxyadenosine + L-Methionine + Formate + CO (R03472, EC 4.1.99.17). Catalysed by phosphomethylpyrimidine synthase: thiC (IGS74_09320).
7. 4-Amino-2-methyl-5-(phosphooxymethyl)pyrimidine => 4-Amino-5-hydroxymethyl-2-methylpyrimidine diphosphate. ATP + 4-Amino-2-methyl-5-(phosphooxymethyl)pyrimidine <=> ADP + 4-Amino-5-hydroxymethyl-2-methylpyrimidine diphosphate (R04509, EC 2.7.4.7). Catalysed by hydroxymethylpyrimidine/phosphomethylpyrimidine kinase: thiD (IGS74_02875).
8. 4-Amino-5-hydroxymethyl-2-methylpyrimidine diphosphate + 2-(2-Carboxy-4-methylthiazol-5-yl)ethyl phosphate => Thiamin monophosphate. 4-Amino-5-hydroxymethyl-2-methylpyrimidine diphosphate + 2-(2-Carboxy-4-methylthiazol-5-yl)ethyl phosphate <=> Thiamin monophosphate + Diphosphate + CO2 (R10712, EC 2.5.1.3). Catalysed by thiamine-phosphate pyrophosphorylase: IGS74_08070, IGS74_09340.
9. Thiamin monophosphate => Thiamin diphosphate. Reaction R00617. No gene is listed for this step.

[Thiamine salvage pathway, HMP/HET => TMP (module M00899, partly present)]
1. 5-(2-Hydroxyethyl)-4-methylthiazole => 4-Methyl-5-(2-phosphooxyethyl)thiazole. Reaction R04448. No gene is listed for this step.
2. New starting compound: 4-Amino-5-hydroxymethyl-2-methylpyrimidine => 4-Amino-2-methyl-5-(phosphooxymethyl)pyrimidine. ATP + 4-Amino-5-hydroxymethyl-2-methylpyrimidine <=> ADP + 4-Amino-2-methyl-5-(phosphooxymethyl)pyrimidine (R03471, EC 2.7.1.49). Catalysed by hydroxymethylpyrimidine/phosphomethylpyrimidine kinase: thiD.
3. 4-Amino-2-methyl-5-(phosphooxymethyl)pyrimidine => 4-Amino-5-hydroxymethyl-2-methylpyrimidine diphosphate. Reaction R04509 (thiD), as in step 7 of module M00895.
4. 4-Amino-5-hydroxymethyl-2-methylpyrimidine diphosphate + 4-Methyl-5-(2-phosphooxyethyl)thiazole => Thiamin monophosphate. 4-Amino-5-hydroxymethyl-2-methylpyrimidine diphosphate + 4-Methyl-5-(2-phosphooxyethyl)thiazole <=> Diphosphate + Thiamin monophosphate (R03223, EC 2.5.1.3). Catalysed by thiamine-phosphate pyrophosphorylase: IGS74_08070, IGS74_09340.

[Further reactions]
  Thiamine => Thiamin diphosphate. ATP + Thiamine <=> AMP + Thiamin diphosphate (R00619, EC 2.7.6.2). Catalysed by thiamine pyrophosphokinase: IGS74_18390.
  Thiamin diphosphate => Thiamin triphosphate. Thiamin diphosphate + ADP <=> Thiamin triphosphate + AMP (R11319, EC 2.7.4.3). Catalysed by adenylate kinase: IGS74_14830.
  D-Glyceraldehyde 3-phosphate + Pyruvate => 1-Deoxy-D-xylulose 5-phosphate. Pyruvate + D-Glyceraldehyde 3-phosphate <=> 1-Deoxy-D-xylulose 5-phosphate + CO2 (R05636, EC 2.2.1.7). Catalysed by 1-deoxy-D-xylulose-5-phosphate synthase: dxs (IGS74_08420).
  [Enzyme]-cysteine + L-Cysteine => [Enzyme]-S-sulfanylcysteine. [Enzyme]-cysteine + L-Cysteine <=> [Enzyme]-S-sulfanylcysteine + L-Alanine (R07460, EC 2.8.1.7). Catalysed by cysteine desulfurase: IGS74_13470.
